AGORA2 Streptococcus pneumoniae GA04375: Thiamine metabolism
Organism: Streptococcus pneumoniae GA04375
9 reactions and 12 genes.

reaction | equation | compartment | EC | gene rule | PMID
THII: tRNA uracil 4-sulfurtransferase | Adenylyl-[ThiS protein] + S-sulfanylcysteine-[IscS protein] + NADPH ⇌ AMP + HS-[IscS protein] + NADP+ + Thiocarboxy-[ThiS protein] | cytosol | - | 760746.3.863_15.peg | -
THZPSN: thiazole phosphate synthesis | ATP + L-cysteine + 1-deoxy-D-xylulose 5-phosphate + L-tyrosine → 4-Hydroxy-benzyl alcohol + 4-Methyl-5-(2-phosphoethyl)-thiazole + L-alanine + AMP + CO2 + H2O + H+ + Diphosphate | cytosol | - | unknown genes and SPAR5_RS08160 and unknown genes | -
TMPPP: thiamine-phosphate diphosphorylase | 2-Methyl-4-amino-5-hydroxymethylpyrimidine diphosphate + 4-Methyl-5-(2-phosphoethyl)-thiazole + H+ → Diphosphate + Thiamin monophosphate | cytosol | 2.5.1.3 | SPAR5_RS06520 or SPAR5_RS06485 | -
TMPPP_1: Thiamine-phosphate diphosphorylase | 2-Methyl-4-amino-5-hydroxymethylpyrimidine diphosphate + 4-Methyl-5-[2-(phosphonooxy)ethyl]-1,3-thiazole-2-carboxylate + 2 H+ ⇌ CO2 + Diphosphate + Thiamin monophosphate | cytosol | - | 760746.3.700_5.peg or 760746.3.707_5.peg | -
TMDPK: Thiamin Pyrophosphokinase (Ec 2.7.6.2) | ATP + Thiamin → AMP + H+ + Thiamine diphosphate | cytosol | 2.7.6.2 | SPAR5_RS12155 | -
TMN: thiaminase | H2O + Thiamin → 4-Amino-5-hydroxymethyl-2-methylpyrimidine + 4-Methyl-5-(2-hydroxyethyl)-thiazole + H+ | cytosol | 3.5.99.2 | SPAR5_RS06505 | -
HMPK1: hydroxymethylpyrimidine kinase (ATP) | 4-Amino-5-hydroxymethyl-2-methylpyrimidine + ATP → 4-Amino-2-methyl-5-phosphomethylpyrimidine + ADP + H+ | cytosol | 2.7.1.49 | SPAR5_RS06525 | -
PMPK: phosphomethylpyrimidine kinase | 4-Amino-2-methyl-5-phosphomethylpyrimidine + ATP → 2-Methyl-4-amino-5-hydroxymethylpyrimidine diphosphate + ADP | cytosol | 2.7.4.7 | 760746.3.708_18.peg | -
HETZK: hydroxyethylthiazole kinase | 4-Methyl-5-(2-hydroxyethyl)-thiazole + ATP → 4-Methyl-5-(2-phosphoethyl)-thiazole + ADP + H+ | cytosol | 2.7.1.50 | SPAR5_RS06515 or SPAR5_RS06480 | -

Genes: SPAR5_RS06515, SPAR5_RS06480, SPAR5_RS06525, 760746.3.708_18.peg, 760746.3.863_15.peg, SPAR5_RS08160, SPAR5_RS12155, SPAR5_RS06505, SPAR5_RS06520, SPAR5_RS06485, 760746.3.700_5.peg, 760746.3.707_5.peg